Path2Models BMID000000142558: Naphthalene degradation
Organism: Bacillus amyloliquefaciens IT-45
2 reactions and 3 genes.
The model assigns no subsystems; reactions are grouped by the KEGG pathway of their KEGG reaction, so a group may be only a fragment of its pathway. Arrows are two-way because the pipeline did not curate directions.

1. 1-hydroxymethylnaphthalene:NAD+ oxidoreductase (MNXR16994_i), EC 1.1.1.1
   H(+) + NADH(2-) + 1-naphthaldehyde <-> (1-naphthyl)methanol + NAD(+)  (intracellular)
   Genes: KSO_010635 or KSO_016805 or KSO_017895

2. (2-naphthyl)methanol:NAD+ oxidoreductase (MNXR12173_i), EC 1.1.1.1, 1.1.1.90
   H(+) + NADH(2-) + 2-naphthaldehyde <-> (2-naphthyl)methanol + NAD(+)  (intracellular)
   Genes: KSO_010635 or KSO_016805 or KSO_017895

Genes: KSO_010635, KSO_016805, KSO_017895